Exchange/demand reaction in Helicobacter pylori Hp H 21
Subsystem of AGORA2 Helicobacter pylori Hp H 21, a genome-scale metabolic model of Helicobacter pylori Hp H 21, version 2.01. It holds 126 reactions and 105 genes.
Reactions are grouped by the subsystem they have in other AGORA2 strains.

- ATP + H2O => ADP + H+ + phosphate in the cytoplasm. Demand for ATP, Cytosolic, no gene assigned. MetaNetX MNXR892.
- => DNA replication in the cytoplasm. DNA replication, encoded by unknown gene and (WP_001151020.1 or AYS33_RS03410) and unknown genes and AYS33_RS02565 and unknown genes and AYS33_RS02980 and unknown genes and (WP_001181935.1 or AYS33_RS02570) and AYS33_RS07255 and unknown gene and (WP_000601563.1 or AYS33_RS00255) and AYS33_RS03870 and unknown genes and AYS33_RS04115 and unknown gene and (AYS33_RS06145 or WP_000482437.1) and AYS33_RS06900 and (AYS33_RS05525 or AYS33_RS00765 or WP_000681521.1 or WP_000655373.1).
- => Protein biosynthesis in the cytoplasm. Protein biosynthesis, encoded by AYS33_RS00805 and AYS33_RS02520 and AYS33_RS07145 and AYS33_RS05865 and AYS33_RS05870 and AYS33_RS06445 and AYS33_RS01670 and AYS33_RS01175 and AYS33_RS05650 and AYS33_RS06505 and AYS33_RS00565 and AYS33_RS06540 and AYS33_RS05360 and AYS33_RS06410 and AYS33_RS06150 and AYS33_RS03210 and AYS33_RS06450 and AYS33_RS06125 and unknown genes and AYS33_RS02670 and AYS33_RS06415 and (AYS33_RS04165 or WP_000561635.1) and AYS33_RS04955 and AYS33_RS07320 and AYS33_RS05915 and AYS33_RS05890 and AYS33_RS05630 and AYS33_RS00595 and AYS33_RS06475 and AYS33_RS00790 and AYS33_RS05410 and AYS33_RS04415 and AYS33_RS07620 and AYS33_RS06530 and AYS33_RS06480 and AYS33_RS04695 and AYS33_RS06495 and AYS33_RS05845 and AYS33_RS06510 and AYS33_RS00600 and AYS33_RS06490 and AYS33_RS02430 and AYS33_RS05885 and AYS33_RS05425 and AYS33_RS06465 and AYS33_RS02720 and AYS33_RS02205 and AYS33_RS07445 and AYS33_RS06520 and AYS33_RS06420 and AYS33_RS01775 and AYS33_RS05880 and AYS33_RS05660 and AYS33_RS03950 and AYS33_RS07655 and AYS33_RS06400 and AYS33_RS04025 and AYS33_RS06190 and AYS33_RS00800 and AYS33_RS06535 and AYS33_RS02990 and AYS33_RS06500 and AYS33_RS01090 and AYS33_RS06425 and AYS33_RS06485 and AYS33_RS06460 and AYS33_RS01675 and AYS33_RS06455 and AYS33_RS06515 and AYS33_RS06525 and unknown gene and AYS33_RS02625 and AYS33_RS06470 and AYS33_RS03945 and (WP_001223433.1 or AYS33_RS03460) and AYS33_RS06140.
- => RNA transcription in the cytoplasm. RNA transcription, encoded by (AYS33_RS00620 or WP_000725906.1) and AYS33_RS05875 and AYS33_RS06405 and (AYS33_RS03230 or WP_001877008.1) and AYS33_RS03110 and unknown gene and AYS33_RS05875 and unknown gene and (AYS33_RS07315 or WP_001112501.1) and AYS33_RS05635 and unknown genes and AYS33_RS06980.
Boundary reactions, cytoplasm, leaves the system: 4-Hydroxy-benzyl alcohol; 5-deoxyribose; 5-Methylthio-D-ribose; S-Adenosyl-4-methylthio-2-oxobutanoate; Sodium; Biotin; 5-Deoxyadenosine; L-homocysteine.
Boundary reactions, cytoplasm, both ways: 4,5-dihydroxy-2,3-pentanedione; Produced biomass; Sulfur.
Boundary reactions, extracellular, both ways: 7-Aminoclonazepam; chenodeoxycholate; Acetate; Acetoacetate; Adenine; Adenosylcobalamin; 2-Oxoglutarate; L-alanine; L-alanyl-L-aspartate; L-alanyl-L-glutamine; L-alanyl-L-glutamate; L-alanylglycine; L-alanyl-L-histidine; L-alanyl-L-leucine; L-alanyl-L-threonine; 7-Amino Nitrozepam; D-Arabinose; L-arginine; L-asparagine; L-aspartate; Biotin; Butyrate; benzoate; Benzamide; calcium(2+); L-cysteinylglycine; Chloramphenicol; Cholate; Chloride; Carbon dioxide; Co2+; Cu2+; L-cysteine; Clonazepam; deoxycholic acid; laurate; glycochenodeoxycholate; Fe2+; Fe3+; Folate; Fumarate; D-Galactose; glycocholate; D-glucose; D-gluconate; L-glutamine; L-glutamate; Glycine; Glycyl-L-asparagine; Glycyl-L-aspartate; glycine betaine; Gly-Cys; Glycyl-L-glutamine; Glycyl-L-glutamate; Glycylleucine; Glycyl-L-methionine; Glycylphenylalanine; Glycylproline; Glycyl-L-tyrosine; proton; Water; Hydrogen sulfide; L-histidine; Hypoxanthine; L-isoleucine; potassium; L-lactate; L-leucine; L-lysine; L-malate; D-Methionine; L-methionine; L-methionyl-L-alanine; L-methionine-R-sulfoxide; L-Methionine Sulfoxide; magnesium; Mn2+; Menaquinone 8; Sodium; Nicotinamide; Nitrosochloramphenicol; Ammonium; nickel; Nitrite; Nitrazepam, Benzalin, Neozepam; O2; L-phenylalanine; Protoheme; hydrogenphosphate; Pimelate; (R)-Pantothenate; Diphosphate; L-proline; Putrescine; Pyridoxine; Pyruvate; Riboflavin; L-serine; sulfate; Spermidine; Succinate; Taurine; taurocholate; taurochenodeoxycholate; Taurodeoxycholic acid; Thiamin; Thymidine; tetradecanoate (n-C14:0); Urea; L-valine; Zinc.